AGORA2 Staphylococcus aureus M0586: Glyoxylate and dicarboxylate metabolism
Organism: Staphylococcus aureus M0586
7 reactions and 9 genes.

1. Formate Dehydrogenase, EC 1.2.1.2
   Formate + Nicotinamide adenine dinucleotide -> Carbon dioxide + Nicotinamide adenine dinucleotide - reduced  (cytosol)
   Genes: UIO_RS05495 or UIO_RS08300 or UIO_RS05355

2. Glycoaldehyde:CO2 ligase, EC 4.1.1.40
   Carbon dioxide + glycolaldehyde -> proton + 3-hydroxypyruvate  (cytosol)

3. glu-L[c]:ferredoxin oxidoreductase (transaminating), EC 1.4.7.1
   Oxidized ferredoxin + 2 L-glutamate <-> 2-Oxoglutarate + Reduced ferredoxin + L-glutamine  (cytosol)
   Genes: UIO_RS06235

4. Glyoxylate Oxidase
   glyoxylate + Water + Nicotinamide adenine dinucleotide -> 2 proton + Nicotinamide adenine dinucleotide - reduced + oxalate(2-)  (cytosol)
   Genes: UIO_RS04585 or UIO_RS17250

5. Glycolate dehydrogenase (NAD), EC 1.1.1.26
   glyoxylate + proton + Nicotinamide adenine dinucleotide - reduced -> glycolate + Nicotinamide adenine dinucleotide  (cytosol)
   Genes: (UIO_RS11460 or UIO_RS05470) and (UIO_RS05470 or UIO_RS11460)

6. Glycolate Dehydrogenase (NADP), EC 1.1.1.79
   glyoxylate + proton + Nicotinamide adenine dinucleotide phosphate - reduced -> glycolate + Nicotinamide adenine dinucleotide phosphate  (cytosol)
   Genes: (UIO_RS05470 or UIO_RS11460) and (UIO_RS11460 or UIO_RS05470)

7. Phosphoglycolate Phosphatase, EC 3.1.3.18
   2-phosphonatoglycolate(3-) + Water -> glycolate + hydrogenphosphate  (cytosol)
   Genes: UIO_RS05550